NAD salvage pathway III (to nicotinamide riboside) in an organism or community that the file does not name
Subsystem of agita_genomic (mishakula-group/Dechloromonas_agitata_GSM), a genome-scale metabolic model of an organism or community that the file does not name. It holds 15 reactions and 4 genes.

- H2O-c0 + NAD-c0 => 2 H+-c0 + AMP-c0 + Nicotinamide ribonucleotide-c0 in the cytosol. NAD+ phosphohydrolase (EC 3.6.1.9, 3.6.1.12, 3.6.1.65), encoded by NZ_KI912532_1_2679680_2680441 or NZ_KI912532_1_3502391_3501948 or NZ_KI912532_1_676148_675546.
- H2O-c0 + AMP-c0 => Phosphate-c0 + Adenosine-c0 in the cytosol. Adenosine 5'-monophosphate phosphohydrolase (EC 3.1.3.5), encoded by NZ_KI912532_1_2383182_2383916.
- H2O-c0 + Nicotinamide ribonucleotide-c0 => Phosphate-c0 + N-Ribosylnicotinamide-c0 in the cytosol. Nicotinamide ribonucleotide phosphohydrolase (EC 3.1.3.5), encoded by NZ_KI912532_1_2383182_2383916.
- H2O-c0 + CMP-c0 => Phosphate-c0 + Cytidine-c0 in the cytosol. Cytidine-5'-monophosphate phosphohydrolase (EC 3.1.3.5), encoded by NZ_KI912532_1_2383182_2383916.
- H2O-c0 + UMP-c0 => Phosphate-c0 + Uridine-c0 in the cytosol. Uridine 5'-monophosphate phosphohydrolase (EC 3.1.3.5), encoded by NZ_KI912532_1_2383182_2383916.
- H2O-c0 + IMP-c0 => Phosphate-c0 + Inosine-c0 in the cytosol. Inosine 5'-monophosphate phosphohydrolase (EC 3.1.3.5), encoded by NZ_KI912532_1_2383182_2383916.
- H2O-c0 + GMP-c0 => Phosphate-c0 + Guanosine-c0 in the cytosol. Guanosine 5'-monophosphate phosphohydrolase (EC 3.1.3.5), encoded by NZ_KI912532_1_2383182_2383916.
- H2O-c0 + dTMP-c0 => Phosphate-c0 + Thymidine-c0 in the cytosol. Thymidylate 5'-phosphohydrolase (EC 3.1.3.5), encoded by NZ_KI912532_1_2383182_2383916.
- H2O-c0 + dGMP-c0 => Phosphate-c0 + Deoxyguanosine-c0 in the cytosol. 2'-Deoxyguanosine 5'-monophosphate phosphohydrolase (EC 3.1.3.5), encoded by NZ_KI912532_1_2383182_2383916.
- H2O-c0 + dAMP-c0 => Phosphate-c0 + Deoxyadenosine-c0 in the cytosol. 2'-Deoxyadenosine 5'-monophosphate phosphohydrolase (EC 3.1.3.5), encoded by NZ_KI912532_1_2383182_2383916.
- H2O-c0 + dUMP-c0 => Phosphate-c0 + Deoxyuridine-c0 in the cytosol. 2'-Deoxyuridine 5'-monophosphate phosphohydrolase (EC 3.1.3.5), encoded by NZ_KI912532_1_2383182_2383916.
- H2O-c0 + XMP-c0 => Phosphate-c0 + Xanthosine-c0 in the cytosol. Xanthosine 5'-phosphate phosphohydrolase (EC 3.1.3.5), encoded by NZ_KI912532_1_2383182_2383916.
- H2O-c0 + Deamido-NAD-c0 => 2 H+-c0 + AMP-c0 + Nicotinate ribonucleotide-c0 in the cytosol. Deamino-NAD+ nucleotidohydrolase (EC 3.6.1.9, 3.6.1.12, 3.6.1.65), encoded by NZ_KI912532_1_2679680_2680441 or NZ_KI912532_1_3502391_3501948 or NZ_KI912532_1_676148_675546.
- H2O-c0 + Nicotinate ribonucleotide-c0 => Phosphate-c0 + Nicotinate D-ribonucleoside-c0 in the cytosol. Nicotinate D-ribonucleotide phosphohydrolase (EC 3.1.3.5), encoded by NZ_KI912532_1_2383182_2383916.
- H2O-c0 + dIMP-c0 => Phosphate-c0 + Deoxyinosine-c0 in the cytosol. 5'-nucleotidase (dIMP) (EC 3.1.3.5), encoded by NZ_KI912532_1_2383182_2383916.

Genes: NZ_KI912532_1_2679680_2680441, NZ_KI912532_1_3502391_3501948, NZ_KI912532_1_676148_675546, NZ_KI912532_1_2383182_2383916